# Cardiolipin Biosynthesis CL(a-13:0/i-17:0/18:2(9Z,11Z)/i-16:0)[rac] (SMP0451722)

Organism: Homo sapiens
Category: Metabolite Pathway / Metabolic

## Description
Cardiolipin (CL) is an important component of the inner mitochondrial membrane where it constitutes about 20% of the total lipid composition. It is essential for the optimal function of numerous enzymes that are involved in mitochondrial energy metabolism (Wikipedia). Cardiolipin biosynthesis occurs mainly in the mitochondria, but there also exists an alternative synthesis route for CDP-diacylglycerol that takes place in the endoplasmic reticulum. This second route may supplement this pathway. All membrane-localized enzymes are coloured dark green in the image. First, dihydroxyacetone phosphate (or glycerone phosphate) from glycolysis is used by the cytosolic enzyme glycerol-3-phosphate dehydrogenase [NAD(+)] to synthesize sn-glycerol 3-phosphate. Second, the mitochondrial outer membrane enzyme glycerol-3-phosphate acyltransferase esterifies an acyl-group to the sn-1 position of sn-glycerol 3-phosphate to form 1-acyl-sn-glycerol 3-phosphate (lysophosphatidic acid or LPA). Third, the enzyme 1-acyl-sn-glycerol-3-phosphate acyltransferase converts LPA into phosphatidic acid (PA or 1,2-diacyl-sn-glycerol 3-phosphate) by esterifying an acyl-group to the sn-2 position of the glycerol backbone. PA is then transferred to the inner mitochondrial membrane to continue cardiolipin synthesis. Fourth, magnesium-dependent phosphatidate cytidylyltransferase catalyzes the conversion of PA into CDP-diacylglycerol. Fifth, CDP-diacylglycerol--glycerol-3-phosphate 3-phosphatidyltransferase synthesizes phosphatidylglycerophosphate (PGP). Sixth, phosphatidylglycerophosphatase and protein-tyrosine phosphatase dephosphorylates PGP to form phosphatidylglycerol (PG). Last, cardiolipin synthase catalyzes the synthesis of cardiolipin by transferring a phosphatidyl group from a second CDP-diacylglycerol to PG. It requires a divalent metal cation cofactor.

## Proteins
Glycerol-3-phosphate dehydrogenase [NAD(+)], cytoplasmic (GPD1, P21695); 1-Acyl-sn-glycerol-3-phosphate acyltransferase epsilon (AGPAT5, Q9NUQ2); Phosphatidate cytidylyltransferase 2 (CDS2, O95674); CDP-diacylglycerol--glycerol-3-phosphate 3-phosphatidyltransferase, mitochondrial (PGS1, Q32NB8); Phosphatidylglycerophosphatase and protein-tyrosine phosphatase 1 (PTPMT1, Q8WUK0); Cardiolipin synthase (CRLS1, Q9UJA2); Glycerol-3-phosphate acyltransferase

## Genes in the diagram
GPAM

## Metabolites
Anteisotridecanoyl-CoA; CDP-DG(18:2(9Z,11Z)/i-16:0); CDP-DG(a-13:0/i-17:0); Coenzyme A; Cytidine monophosphate; Cytidine triphosphate; Dihydroxyacetone phosphate; Glycerol 3-phosphate; Hydrogen Ion; Isoheptadecanoyl-CoA; LysoPA(a-13:0/0:0); NAD; NADH; PA(a-13:0/i-17:0); PG(16:0/16:0); PGP(a-13:0/i-17:0); Phosphate; Pyrophosphate; Water

## Reactions among these elements
1. Dihydroxyacetone phosphate + NADH => Glycerol 3-phosphate + NAD; catalyst: Glycerol-3-phosphate dehydrogenase [NAD(+)], cytoplasmic (GPD1)
2. Anteisotridecanoyl-CoA + Glycerol 3-phosphate => Coenzyme A + LysoPA(a-13:0/0:0); catalyst: Glycerol-3-phosphate acyltransferase (GPAM)
3. LysoPA(a-13:0/0:0) + Isoheptadecanoyl-CoA => PA(a-13:0/i-17:0) + Coenzyme A; catalyst: 1-Acyl-sn-glycerol-3-phosphate acyltransferase epsilon (AGPAT5)
4. Cytidine triphosphate + PA(a-13:0/i-17:0) => Pyrophosphate + CDP-DG(a-13:0/i-17:0); catalyst: Phosphatidate cytidylyltransferase 2 (CDS2)
5. CDP-DG(a-13:0/i-17:0) + Glycerol 3-phosphate => PGP(a-13:0/i-17:0) + Cytidine monophosphate; catalyst: CDP-diacylglycerol--glycerol-3-phosphate 3-phosphatidyltransferase, mitochondrial (PGS1)

## References
PMID 16678169, PMID 21173190, PMID 22409430, PMID 18238778, PMID 16460752, PMID 24549054, PMID 7772607, PMID 14702039, PMID 17974005